bin_067 (David-Lee86/min-com-choc): prenylated FMNH2 biosynthesis
Organism: an organism or community that the file does not name
3 reactions and 1 gene.

1. RXN0-7309
   prenyl diphosphate + H2O -> prenyl phosphate + phosphate + H+  (cytosol)

2. RXN-16937
   FMNH2 + prenyl phosphate -> prenylated FMNH2 + phosphate  (cytosol)
   Genes: bin_067_contig9_48480_48800_+

3. RXN0-7298
   prenol + ATP -> prenyl phosphate + ADP + H+  (cytosol)